One subsystem of Lactobacillus taiwanensis strain 111u (Tjmoutinho/Lactobacillus), a genome-scale metabolic model of Lactobacillus taiwanensis: 14 reactions and 12 genes.
The model file names no subsystems; reactions are grouped by the subsystem or pathway that their identifiers have in BiGG, VMH, KEGG or MetaCyc, so a group may be only a fragment of its pathway.

1. CDP-3,6-dideoxy-D-glucose 2-epimerase, EC 5.1.3.10
   CDPparatose ⇌ CDPtyvelose  (cytosol)
   Genes: 508451_._15_._peg_._1545

2. N-Acetyl-D-glucosamine-6-phosphate amidohydrolase, EC 3.5.1.25
   H2O + N-Acetyl-D-glucosamine 6-phosphate ⇌ Acetate + D-Glucosamine phosphate  (cytosol)
   Genes: 508451_._15_._peg_._1167

3. D-glucosamine-6-phosphate aminohydrolase (ketol isomerizing), EC 3.5.99.6
   H2O + D-Glucosamine phosphate → NH3 + D-fructose-6-phosphate  (cytosol)
   Genes: 508451_._15_._peg_._1341

4. D-Glucosamine 1-phosphate 1,6-phosphomutase, EC 5.4.2.10
   D-Glucosamine1-phosphate ⇌ D-Glucosamine phosphate  (cytosol)
   Genes: 508451_._15_._peg_._1582

5. N-Acetyl-D-glucosamine 6-phosphate 2-epimerase, EC 5.1.3.9
   N-Acetyl-D-glucosamine 6-phosphate ⇌ N-Acetylmannosamine 6-phosphate  (cytosol)
   Genes: 508451_._15_._peg_._1944

6. ATP:N-acyl-D-mannosamine 6-phosphotransferase, EC 2.7.1.60
   ATP + N-Acetyl-D-mannosamine ⇌ ADP + H+ + N-Acetylmannosamine 6-phosphate  (cytosol)
   Genes: 508451_._15_._peg_._811

7. UDP-N-acetylmuramate:NADP+ oxidoreductase, EC 1.1.1.158, 1.3.1.98
   NADP + UDP-MurNAc ⇌ NADPH + H+ + UDP-N-acetylglucosamine enolpyruvate  (cytosol)
   Genes: 508451_._15_._peg_._1589

8. Phosphoenolpyruvate:UDP-N-acetyl-D-glucosamine 1-carboxyvinyl-transferase, EC 2.5.1.7
   UDP-N-acetylglucosamine + Phosphoenolpyruvate ⇌ Phosphate + UDP-N-acetylglucosamine enolpyruvate  (cytosol)
   Genes: 508451_._15_._peg_._840

9. Acetyl-CoA:D-glucosamine-1-phosphate N-acetyltransferase, EC 2.3.1.157
   Acetyl-CoA + D-Glucosamine1-phosphate → CoA + H+ + N-Acetyl-D-glucosamine1-phosphate  (cytosol)
   Genes: 508451_._15_._peg_._824 and 508451_._15_._peg_._824

10. UTP:N-acetyl-alpha-D-glucosamine-1-phosphate uridylyltransferase, EC 2.7.7.23
   UTP + N-Acetyl-D-glucosamine1-phosphate ⇌ PPi + UDP-N-acetylglucosamine  (cytosol)
   Genes: 508451_._15_._peg_._824 and 508451_._15_._peg_._824

11. UDP-N-acetyl-D-glucosamine 2-epimerase, EC 3.2.1.183, 5.1.3.14
   H2O + UDP-N-acetylglucosamine → UDP + N-Acetyl-D-mannosamine  (cytosol)
   Genes: 508451_._15_._peg_._1545

12. UDP-N-acetyl-D-glucosamine 4-epimerase, EC 5.1.3.2, 5.1.3.7
   UDP-N-acetylglucosamine ⇌ UDP-N-acetyl-D-galactosamine  (cytosol)
   Genes: 508451_._15_._peg_._1625 or 508451_._15_._peg_._1826

13. UDP-N-acetyl-D-glucosamine 2-epimerase, EC 5.1.3.14
   UDP-N-acetylglucosamine ⇌ UDP-N-acetyl-D-mannosamine  (cytosol)
   Genes: 508451_._15_._peg_._1545

14. ATP:D-galacturonate 1-phosphotransferase, EC 2.7.1.44
   ATP + D-Galacturonate ⇌ ADP + H+ + D-Galacturonate 1-phosphate  (cytosol)
   Genes: 508451_._15_._peg_._1493

Genes: 508451_._15_._peg_._1545, 508451_._15_._peg_._1625, 508451_._15_._peg_._1826, 508451_._15_._peg_._1167, 508451_._15_._peg_._811, 508451_._15_._peg_._1341, 508451_._15_._peg_._1944, 508451_._15_._peg_._1589, 508451_._15_._peg_._840, 508451_._15_._peg_._824, 508451_._15_._peg_._1493, 508451_._15_._peg_._1582

Subsystem: Amino sugar and nucleotide sugar metabolism